# Lipoic acid metabolism - Janthinobacterium sp. B9-8
KEGG pathway jab00785
Organism: Janthinobacterium sp. B9-8 (Prokaryotes > Bacteria > Betaproteobacteria > Janthinobacterium)
The steps and any description are KEGG's general ones. This genome's genes are matched to them by orthology.
Class: Metabolism > Metabolism of cofactors and vitamins

Pyruvate oxidation, pyruvate => acetyl-CoA (module M00307, complete in this genome):
Step 1: Pyruvate + Thiamin diphosphate => 2-(alpha-Hydroxyethyl)thiamine diphosphate. Pyruvate + Thiamin diphosphate <=> 2-(alpha-Hydroxyethyl)thiamine diphosphate + CO2 (R00014, EC 1.2.4.1). Catalysed by pyruvate dehydrogenase E1 component: aceE (VN23_00830).
Step 2: 2-(alpha-Hydroxyethyl)thiamine diphosphate + Enzyme N6-(lipoyl)lysine <=> [Dihydrolipoyllysine-residue acetyltransferase] S-acetyldihydrolipoyllysine + Thiamin diphosphate (R03270, EC 1.2.4.1). Catalysed by pyruvate dehydrogenase E1 component: aceE.
Step 3: [Dihydrolipoyllysine-residue acetyltransferase] S-acetyldihydrolipoyllysine => Acetyl-CoA + Enzyme N6-(dihydrolipoyl)lysine. Acetyl-CoA + Enzyme N6-(dihydrolipoyl)lysine <=> CoA + [Dihydrolipoyllysine-residue acetyltransferase] S-acetyldihydrolipoyllysine (R02569, EC 2.3.1.12). Catalysed by pyruvate dehydrogenase E2 component (dihydrolipoyllysine-residue acetyltransferase): VN23_00825.
* Alternative to steps 1-3: Pyruvate => Acetyl-CoA. Pyruvate + CoA + NAD+ <=> Acetyl-CoA + CO2 + NADH + H+ (R00209, EC 1.2.1.104). Catalysed by pyruvate dehydrogenase E1 component: aceE; dihydrolipoyl dehydrogenase: VN23_00820, VN23_10055; pyruvate dehydrogenase E2 component (dihydrolipoyllysine-residue acetyltransferase): VN23_00825.
Step 4: Enzyme N6-(dihydrolipoyl)lysine <=> Enzyme N6-(lipoyl)lysine. Enzyme N6-(dihydrolipoyl)lysine + NAD+ <=> Enzyme N6-(lipoyl)lysine + NADH + H+ (R07618, EC 1.8.1.4). Catalysed by dihydrolipoyl dehydrogenase: VN23_00820, VN23_10055.

Lipoic acid biosynthesis, plants and bacteria, octanoyl-ACP => dihydrolipoyl-E2/H (module M00881, complete in this genome):
Step 1: Octanoyl-[acp] => [Lipoyl-carrier protein E2]-N6-octanoyl-L-lysine. Octanoyl-[acp] + Lipoyl-carrier protein E2 <=> [Lipoyl-carrier protein E2]-N6-octanoyl-L-lysine + Acyl-carrier protein (R12427, EC 2.3.1.181). Catalysed by lipoyl(octanoyl) transferase: VN23_00110.
Step 2: [Lipoyl-carrier protein E2]-N6-octanoyl-L-lysine => Enzyme N6-(dihydrolipoyl)lysine. [Lipoyl-carrier protein E2]-N6-octanoyl-L-lysine + [Fe-S] cluster scaffold protein carrying a [4Fe-4S]2+ cluster + 2 S-Adenosyl-L-methionine + 2 Reduced [2Fe-2S] ferredoxin + 8 H+ <=> Enzyme N6-(dihydrolipoyl)lysine + [Fe-S] cluster scaffold protein + 2 Hydrogen sulfide + 4 Fe2+ + 2 L-Methionine + 2 5'-Deoxyadenosine + 2 Oxidized [2Fe-2S] ferredoxin (R12423, EC 2.8.1.8). Catalysed by lipoyl synthase: VN23_00115.
Step 3: From the substrate of step 1: Octanoyl-[acp] => [Glycine cleavage system H]-N6-octanoyl-L-lysine. Octanoyl-[acp] + Glycine cleavage system H <=> [Glycine cleavage system H]-N6-octanoyl-L-lysine + Acyl-carrier protein (R12428, EC 2.3.1.181). Catalysed by lipoyl(octanoyl) transferase: VN23_00110.
Step 4: [Glycine cleavage system H]-N6-octanoyl-L-lysine => Dihydrolipoylprotein. [Glycine cleavage system H]-N6-octanoyl-L-lysine + [Fe-S] cluster scaffold protein carrying a [4Fe-4S]2+ cluster + 2 S-Adenosyl-L-methionine + 2 Reduced [2Fe-2S] ferredoxin + 8 H+ <=> Dihydrolipoylprotein + [Fe-S] cluster scaffold protein + 2 Hydrogen sulfide + 4 Fe2+ + 2 L-Methionine + 2 5'-Deoxyadenosine + 2 Oxidized [2Fe-2S] ferredoxin (R12424, EC 2.8.1.8). Catalysed by lipoyl synthase: VN23_00115.

Glycine cleavage system (module M00621, complete in this genome):
Step 1: Glycine + Lipoylprotein <=> [Protein]-S8-aminomethyldihydrolipoyllysine + CO2 (R03425, EC 1.4.4.2). Catalysed by glycine cleavage system P protein (glycine dehydrogenase): VN23_02910.
Step 2: [Protein]-S8-aminomethyldihydrolipoyllysine + Tetrahydrofolate <=> Dihydrolipoylprotein + 5,10-Methylenetetrahydrofolate + Ammonia (R04125, EC 2.1.2.10). Catalysed by glycine cleavage system T protein (aminomethyltransferase): VN23_02920.
Step 3: Dihydrolipoylprotein <=> Lipoylprotein. Dihydrolipoylprotein + NAD+ <=> Lipoylprotein + NADH + H+ (R03815, EC 1.8.1.4). Catalysed by dihydrolipoyl dehydrogenase: VN23_00820, VN23_10055.
Step 4: From the substrate of step 2: Glycine + Tetrahydrofolate => Ammonia + 5,10-Methylenetetrahydrofolate. Glycine + Tetrahydrofolate + NAD+ <=> 5,10-Methylenetetrahydrofolate + Ammonia + CO2 + NADH + H+ (R01221, EC 1.4.1.27). Catalysed by glycine cleavage system P protein (glycine dehydrogenase): VN23_02910; dihydrolipoyl dehydrogenase: VN23_00820, VN23_10055; glycine cleavage system T protein (aminomethyltransferase): VN23_02920; glycine cleavage system H protein: VN23_02915.

Further reactions:
* 2-Oxoglutarate + Thiamin diphosphate => 3-Carboxy-1-hydroxypropyl-ThPP. 2-Oxoglutarate + Thiamin diphosphate <=> 3-Carboxy-1-hydroxypropyl-ThPP + CO2 (R00621, EC 1.2.4.2). Catalysed by 2-oxoglutarate dehydrogenase E1 component: sucA (VN23_10065).
* 3-Carboxy-1-hydroxypropyl-ThPP + Enzyme N6-(lipoyl)lysine <=> [Dihydrolipoyllysine-residue succinyltransferase] S-succinyldihydrolipoyllysine + Thiamin diphosphate (R03316, EC 1.2.4.2). Catalysed by 2-oxoglutarate dehydrogenase E1 component: sucA.
* [Dihydrolipoyllysine-residue succinyltransferase] S-glutaryldihydrolipoyllysine => Enzyme N6-(dihydrolipoyl)lysine + Glutaryl-CoA. Glutaryl-CoA + Enzyme N6-(dihydrolipoyl)lysine <=> CoA + [Dihydrolipoyllysine-residue succinyltransferase] S-glutaryldihydrolipoyllysine (R02571, EC 2.3.1.61). Catalysed by 2-oxoglutarate dehydrogenase E2 component (dihydrolipoamide succinyltransferase): VN23_10060.
* [Dihydrolipoyllysine-residue succinyltransferase] S-succinyldihydrolipoyllysine => Succinyl-CoA + Enzyme N6-(dihydrolipoyl)lysine. Succinyl-CoA + Enzyme N6-(dihydrolipoyl)lysine <=> CoA + [Dihydrolipoyllysine-residue succinyltransferase] S-succinyldihydrolipoyllysine (R02570, EC 2.3.1.61). Catalysed by 2-oxoglutarate dehydrogenase E2 component (dihydrolipoamide succinyltransferase): VN23_10060.

Modules complete in this genome:
* Glycine cleavage system (M00621)
* Pyruvate oxidation, pyruvate => acetyl-CoA (M00307)
* Lipoic acid biosynthesis, plants and bacteria, octanoyl-ACP => dihydrolipoyl-E2/H (M00881)
